521097.5 (emmamglass/PATHGENN): Ubiquinone and other terpenoid-quinone biosynthesis
Organism: Capnocytophaga ochracea DSM 7271
22 reactions and 21 genes.
The model file names no subsystems; reactions are grouped by the subsystem or pathway that their identifiers have in BiGG, VMH, KEGG or MetaCyc, so a group may be only a fragment of its pathway.
Gene identifiers with a prefix, such as shd:SUTH_01213, appear to be sequence matches in KEGG and can belong to other species.

1. 4-Hydroxybenzoyl-CoA hydrolase (rxn00965_c), EC 3.1.2.23
   4-Hydroxybenzoyl-CoA + H2O -> 4-Hydroxybenzoate + CoA + H+  (cytosol)
   Genes: shd:SUTH_01213 or cmai:BFX80_09195

2. RXN-2562 (rxn23800_c), EC 2.1.1.95
   delta-Tocopherol + S-Adenosyl-L-methionine -> beta-Tocopherol + S-Adenosyl-homocysteine + H+  (cytosol)
   Genes: synp:Syn7502_02171 or acy:Anacy_5288

3. R08774 (rxn15783_c), EC 2.1.1.201
   2-Polyprenyl-6-methoxy-1,4-benzoquinone + S-Adenosyl-L-methionine <-> 2-Polyprenyl-3-methyl-6-methoxy-1,4-benzoquinone + S-Adenosyl-homocysteine + H+  (cytosol)
   Genes: coc:Coch_1815 or erf:FIU90_10730 or coc:Coch_1747

4. S-Adenosyl-L-Methione:Demethylmenaquinone Methyltransferase (rxn06831_c), EC 2.1.1.163
   2dmmq7 + S-Adenosyl-L-methionine <-> S-Adenosyl-homocysteine + H+ + mql7  (cytosol)
   Genes: coc:Coch_1815 or erf:FIU90_10730 or coc:Coch_1747

5. S-adenosyl-L-methione:demethylmenaquinol methyltransferase (rxn16584_c), EC 2.1.1.163
   Demethylmenaquinol + S-Adenosyl-L-methionine <-> S-Adenosyl-homocysteine + H+ + Menaquinol  (cytosol)
   Genes: coc:Coch_1815 or erf:FIU90_10730 or coc:Coch_1747

6. R05614 (rxn32357_c), EC 2.1.1.64
   2-Octaprenyl-3-methyl-5-hydroxy-6-methoxy-1,4-benzoquinone + S-Adenosyl-L-methionine <-> Ubiquinone-8 + S-Adenosyl-homocysteine + 3 H+  (cytosol)
   Genes: taw:EI545_06380 or wba:UR17_C0001G0511 or pmic:NW74_07320

7. S-Adenosyl-L-Methionine:3-(All-Trans-Octaprenyl)Benzene-1,2-Diol 2-O-Methyltransferase (rxn03395_c), EC 2.1.1.222
   2-Octaprenyl-6-hydroxyphenol + S-Adenosyl-L-methionine <-> 2-Octaprenyl-6-methoxyphenol + S-Adenosyl-homocysteine + H+  (cytosol)
   Genes: taw:EI545_06380 or wba:UR17_C0001G0511 or pmic:NW74_07320

8. S-Adenosyl-L-Methionine:3-Polyprenylcatechol 1-O-Methyltransferase; (rxn33220_c), EC 2.1.1.-, 2.1.1.222
   3-Polyprenylcatechol + S-Adenosyl-L-methionine <-> 2-Polyprenyl-6-methoxyphenol + S-Adenosyl-homocysteine + H+  (cytosol)
   Genes: taw:EI545_06380 or wba:UR17_C0001G0511 or pmic:NW74_07320

9. R08781 (rxn15785_c), EC 2.1.1.114, 2.1.1.64
   2-Polyprenyl-3-methyl-5-hydroxy-6-methoxy-1,4-benzoquinone + S-Adenosyl-L-methionine <-> S-Adenosyl-homocysteine + Q  (cytosol)
   Genes: taw:EI545_06380 or wba:UR17_C0001G0511 or pmic:NW74_07320

10. Nadh:Menaquinone Oxidoreductase (rxn11156_c), EC 1.6.5.2
   mql7 + NADH + H+ <-> Menaquinol + NAD  (cytosol)
   Genes: bcz:BCE33L3128

11. S-adenosyl-L-methionine:gamma-tocopherol 5-O-methyltransferase (rxn27334_c), EC 2.1.1.95
   gamma-Tocopherol + S-Adenosyl-L-methionine -> Vitamin E + S-Adenosyl-homocysteine + H+  (cytosol)
   Genes: synp:Syn7502_02171 or acy:Anacy_5288

12. Menf (rxn19940_c), EC 5.4.4.2, 5.4.99.6
   Chorismate <-> Isochorismate  (cytosol)
   Genes: coc:Coch_1774

13. Sephchc Synthase (rxn17648_c), EC 2.2.1.9
   2-Oxoglutarate + H+ + Isochorismate -> 2-Succinyl-5-enolpyruvyl-6-hydroxy-3-cyclohexene-1-carboxylate + CO2  (cytosol)
   Genes: coc:Coch_2037

14. 5-Enolpyruvoyl-6-Hydroxy-2-Succinylcyclohex-3-Ene-1-Carboxylate Pyruvate-Lyase [(1R,6R)-6-Hydroxy-2-Succinylcyclohexa-2,4-Diene-1-Carboxylate-Forming] (rxn25492_c), EC 4.2.99.20
   2-Succinyl-5-enolpyruvyl-6-hydroxy-3-cyclohexene-1-carboxylate -> Pyruvate + SHCHC  (cytosol)
   Genes: cnr:EB819_00275

15. (1R,6R)-6-hydroxy-2-succinylcyclohexa-2,4-diene-1-carboxylate hydrolyase (2-succinylbenzoate-forming) (rxn20471_c), EC 4.2.1.113
   SHCHC -> Succinylbenzoate + H2O  (cytosol)
   Genes: caph:CGC49_10610

16. O-Succinylbenzoate:CoA ligase (AMP-forming) (rxn02831_c), EC 6.2.1.26
   Succinylbenzoate + ATP + CoA -> Succinylbenzoyl-CoA + PPi + AMP + H+  (cytosol)
   Genes: coc:Coch_1629

17. Naphthoate Synthase (rxn32673_c), EC 4.1.3.36
   Succinylbenzoyl-CoA + H+ <-> 1,4-Dihydroxy-2-naphthoyl-CoA + H2O  (cytosol)
   Genes: coc:Coch_0505

18. 1,4-dihydroxy-2-naphthoyl-CoA hydrolase (rxn25494_c), EC 3.1.2.28
   H2O + 1,4-Dihydroxy-2-naphthoyl-CoA -> CoA + H+ + 1-4-Dihydroxy-2-naphthoate  (cytosol)
   Genes: coc:Coch_2002

19. rxn04673 (rxn04673_c), EC 2.5.1.-
   1-4-Dihydroxy-2-naphthoate + Phytyl diphosphate -> Demethylphylloquinone + CO2 + PPi + 2 H+  (cytosol)
   Genes: coc:Coch_0492

20. rxn04674 (rxn04674_c), EC 2.1.1.163
   Demethylphylloquinone + S-Adenosyl-L-methionine -> Vitamin K1 + S-Adenosyl-homocysteine + H+  (cytosol)
   Genes: coc:Coch_1815 or erf:FIU90_10730 or coc:Coch_1747

21. rxn03397_c, EC 2.1.1.201
   2-Octaprenyl-6-methoxy-1,4-benzoquinone + S-Adenosyl-L-methionine -> 2-Octaprenyl-3-methyl-6-methoxy-1,4-benzoquinone + S-Adenosyl-homocysteine + H+  (cytosol)
   Genes: coc:Coch_1815 or erf:FIU90_10730 or coc:Coch_1747

22. Tyrosine Transaminase (rxn37937_c), EC 2.6.1.1, 2.6.1.5, 2.6.1.57
   L-Tyrosine + 2-Oxoglutarate <-> L-Glutamate + p-hydroxyphenylpyruvate  (cytosol)
   Genes: coc:Coch_1623 or coc:Coch_2047